One subsystem of SRR9206222.asm1 (Gibbons-Lab/2021_microbiome_course_data), a genome-scale metabolic model of an organism or community that the file does not name: 44 reactions and 7 genes.
The model file names no subsystems; reactions are grouped by the subsystem or pathway that their identifiers have in BiGG, VMH, KEGG or MetaCyc, so a group may be only a fragment of its pathway.

reaction | equation | compartment | EC | gene rule | PMID
2 5 diketo D gluconate transport via diffusion  extracellular to periplasm | 2,5-diketo-D-gluconate [extracellular space] <-> 2,5-diketo-D-gluconate [periplasm] | several | - | - | -
Ketogluconate transport via diffusion  extracellular to periplasm | 2-Dehydro-D-gluconate [extracellular space] <-> 2-Dehydro-D-gluconate [periplasm] | several | - | - | -
3-methylbutanoic acid transport via diffusion (extracellular to periplasm) | 3-Methylbutanoic acid [extracellular space] <-> 3-Methylbutanoic acid [periplasm] | several | - | - | -
4 Oxopentanoate transport via diffusion | 4 Oxopentanoate [extracellular space] <-> 4 Oxopentanoate [periplasm] | several | - | - | -
Ampicilin transport  extracellular | Ampicillin [extracellular space] <-> Ampicillin [periplasm] | several | - | - | -
L Carnosine transport via diffusion  extracellular to periplasm | L-Carnosine [extracellular space] <-> L-Carnosine [periplasm] | several | - | - | -
Chloramphenicol transport via TolC system | Chloramphenicol [periplasm] + H+ [periplasm] -> Chloramphenicol [extracellular space] + H+ [cytosol] | several | - | k141_21_8 or (k141_60_224 and k141_91_408) or (k141_68_78 and k141_91_408) or (k141_60_223 and k141_68_78 and k141_91_408) | -
Co transport via diffusion (extracellular to periplasm) | Carbon monoxide [extracellular space] <-> Carbon monoxide [periplasm] | several | - | none (spontaneous) | -
Doxorubicin transport via TolC system | Doxorubicin [periplasm] + H+ [periplasm] -> Doxorubicin [extracellular space] + H+ [cytosol] | several | - | (k141_60_224 and k141_91_408) or (k141_68_78 and k141_91_408) | -
Ferric-dicitrate transport via ton system (extracellular) | Fe(III)dicitrate [extracellular space] + H+ [periplasm] -> Fe(III)dicitrate [periplasm] + H+ [cytosol] | several | - | k141_68_26 | -
Fe-enterobactin transport via ton system (extracellular) | Fe-enterobactin [extracellular space] + H+ [periplasm] -> Fe-enterobactin [periplasm] + H+ [cytosol] | several | - | k141_16_35 | -
Fusidic acid transport via TolC system | Fusidic acid [periplasm] + H+ [periplasm] -> Fusidic acid [extracellular space] + H+ [cytosol] | several | - | (k141_60_224 and k141_91_408) or (k141_68_78 and k141_91_408) | -
Bicarbonate transport via diffusion (extracellular to periplasm) | Bicarbonate [extracellular space] <-> Bicarbonate [periplasm] | several | - | - | -
Heptanoate transport via diffusion  extracellular to periplasm | Heptanoate [extracellular space] -> Heptanoate [periplasm] | several | - | - | -
Indole 3 acetate transport  exterior | Indole 3 acetate [periplasm] <-> Indole 3 acetate [extracellular space] | several | - | - | -
Maltohexaose transport via diffusion (extracellular to periplasm) irreversible | Maltohexaose [extracellular space] -> Maltohexaose [periplasm] | several | - | - | -
MaltoseMaltotriose transport via diffusion (extracellular to periplasm) irreversible | Maltose [extracellular space] -> Maltose [periplasm] | several | - | - | -
M xylene  outer membrane porin transport | M-Xylene [extracellular space] <-> M-Xylene [periplasm] | several | - | - | -
Nitrogen exchange, diffusion (extra-organism to periplasm) | Nitrogen [extracellular space] <-> Nitrogen [periplasm] | several | - | - | -
Phenylethanol transport difusion | Phenylethyl alcohol [extracellular space] <-> Phenylethyl alcohol [periplasm] | several | - | - | -
1  Phenyldecanoic acid transport via diffusion  extracellular to periplasm | 10 Phenyldecanoic acid [extracellular space] -> 10 Phenyldecanoic acid [periplasm] | several | - | - | -
7 Phenylheptanoic acid transport via diffusion  extracellular to periplasm | 7 Phenylheptanoic acid [extracellular space] -> 7 Phenylheptanoic acid [periplasm] | several | - | - | -
6 Phenylhexanoic transport via diffusion  extracellular to periplasm | 6 Phenylhexanoic acid [extracellular space] -> 6 Phenylhexanoic acid [periplasm] | several | - | - | -
9 Phenylnonanoic acid transport via diffusion  extracellular to periplasm | 9 Phenylnonanoic acid [extracellular space] -> 9 Phenylnonanoic acid [periplasm] | several | - | - | -
8 Phenyloctanoic acid transport via diffusion  extracellular to periplasm | 8 Phenyloctanoic acid [extracellular space] -> 8 Phenyloctanoic acid [periplasm] | several | - | - | -
5 Phenylvaleric acid transport via diffusion  extracellular to periplasm | 5 phenylvaleric acid [extracellular space] -> 5 phenylvaleric acid [periplasm] | several | - | - | -
Pentanoate transport via diffusion (extracellular to periplasm) | Pentanoate [extracellular space] <-> Pentanoate [periplasm] | several | - | - | -
P xylene  outer membrane porin transport | P-methyltoluene [extracellular space] <-> P-methyltoluene [periplasm] | several | - | - | -
R 3 Hydroxy acid transport diffusion C70  extracellular to periplasm | 3 hydroxyheptanoic acid [periplasm] <-> 3 hydroxyheptanoic acid [extracellular space] | several | - | - | -
R 3 Hydroxyphenyl acid transport diffusion C100  extracellularperiplasm | 3 Hydroxy 10 phenyldecanoic acid [periplasm] <-> 3 Hydroxy 10 phenyldecanoic acid [extracellular space] | several | - | - | -
R 3 Hydroxyphenyl acid transport diffusion C50  extracellularperiplasm | 3 Hydroxy 5 phenylpentanoic acic [periplasm] <-> 3 Hydroxy 5 phenylpentanoic acic [extracellular space] | several | - | - | -
R 3 Hydroxyphenyl acid transport diffusion C60  extracellularperiplasm | 3 Hydroxy 6 phenylhexanoic acid [periplasm] <-> 3 Hydroxy 6 phenylhexanoic acid [extracellular space] | several | - | - | -
R 3 Hydroxyphenyl acid transport diffusion C70  extracellularperiplasm | 3 Hydroxy 7 phenylheptanoic acid [periplasm] <-> 3 Hydroxy 7 phenylheptanoic acid [extracellular space] | several | - | - | -
R 3 Hydroxyphenyl acid transport diffusion C80  extracellularperiplasm | 3 Hydroxy 8 phenyloctanoic acid [periplasm] <-> 3 Hydroxy 8 phenyloctanoic acid [extracellular space] | several | - | - | -
R 3 Hydroxyphenyl acid transport diffusion C90  extracellularperiplasm | 3 Hydroxy 9 phenylnonanoic acid [periplasm] <-> 3 Hydroxy 9 phenylnonanoic acid [extracellular space] | several | - | - | -
Salmochelin S4 Fe III transport via ton system extracellular | H+ [periplasm] + Salmochelin-S4-Fe-III [extracellular space] -> H+ [cytosol] + Salmochelin-S4-Fe-III [periplasm] | several | - | k141_16_35 | -
Siroheme ton dependend transport system  extracellular to periplasm | H+ [periplasm] + Siroheme [extracellular space] -> H+ [cytosol] + Siroheme [periplasm] | several | - | k141_16_35 | -
Trinitrotoluene transport via diffusion  extracellular to periplasm  irreversible | 2 4 6 Trinitrotoluene [extracellular space] -> 2 4 6 Trinitrotoluene [periplasm] | several | - | - | -
Toluene  outer membrane porin transport | Toluene [extracellular space] <-> Toluene [periplasm] | several | - | - | -
Tetracycline transport via TolC system | H+ [periplasm] + Tetracycline [periplasm] -> H+ [cytosol] + Tetracycline [extracellular space] | several | - | k141_21_8 or (k141_60_224 and k141_91_408) or (k141_68_78 and k141_91_408) or (k141_60_223 and k141_68_78 and k141_91_408) | -
Novobiocin transport via diffusion (extracellular to periplasm) | Novobiocin [extracellular space] <-> Novobiocin [periplasm] | several | - | none (spontaneous) | -
Novobiocin transport via TolC system | H+ [periplasm] + Novobiocin [periplasm] -> H+ [cytosol] + Novobiocin [extracellular space] | several | - | (k141_60_224 and k141_91_408) or (k141_68_78 and k141_91_408) | -
Protoheme transport irreversible out via diffusion (periplasm to extracellular) | Protoheme [periplasm] -> Protoheme [extracellular space] | several | - | - | -
Heme ton dependend transport system  extracellular to periplasm | H+ [periplasm] + Protoheme [extracellular space] -> H+ [cytosol] + Protoheme [periplasm] | several | - | k141_16_35 | -

Subsystem: Transport, Outer Membrane